phosphate acquisition in an organism or community that the file does not name
Subsystem of 370_genome (pavan-kumar-s/community_modelling), a genome-scale metabolic model of an organism or community that the file does not name. It holds 5 reactions and 1 gene.

1. NADP+ 2'-phosphohydrolase (rxn00088_c0), EC 3.1.3.2
   H2O + NADP -> Phosphate + NAD  (cytosol)
   Genes: NODE_2_357195_356698

2. Riboflavin-5-phosphate phosphohydrolase (acid optimum) (rxn00391_c0), EC 3.1.3.2
   H2O + FMN -> Phosphate + Riboflavin  (cytosol)
   Genes: NODE_2_357195_356698

3. Glycerone phosphate phosphohydrolase (alkaline optimum) (rxn00743_c0), EC 3.1.3.2
   H2O + Glycerone-phosphate -> Phosphate + Glycerone  (cytosol)
   Genes: NODE_2_357195_356698

4. thiamin monophosphate phosphohydrolase (rxn01539_c0), EC 3.1.3.2
   H2O + Thiamine phosphate -> Phosphate + Thiamin  (cytosol)
   Genes: NODE_2_357195_356698

5. 4-Nitrophenyl phosphate phosphohydrolase (rxn02166_c0), EC 3.1.3.2
   H2O + 4-Nitrophenyl phosphate -> Phosphate + PNP  (cytosol)
   Genes: NODE_2_357195_356698